pyrimidine deoxyribonucleotides de novo biosynthesis IV in an organism or community that the file does not name
Subsystem of filtered-Reactions.tbl (DriesClose/Validation-PaRMMoSaHN), a genome-scale metabolic model of an organism or community that the file does not name. It holds 20 reactions and 4 genes.

1. ATP:2'-deoxy-5-hydroxymethylcytidine-5'-diphosphate phosphotransferase, EC 2.7.4.6
   ATP + 2'-Deoxy-5-hydroxymethylcytidine-5'-diphosphate <-> ADP + 2'-Deoxy-5-hydroxymethylcytidine-5'-triphosphate  (cytosol)
   Genes: OCPOBL_24870
   KEGG R00139; MetaNetX MNXR106405

2. ATP:UDP phosphotransferase, EC 2.7.4.6
   ATP + UDP <-> ADP + UTP  (cytosol)
   Genes: OCPOBL_24870
   KEGG R00156; MetaNetX MNXR101935

3. ATP:GDP phosphotransferase, EC 2.7.4.6
   ATP + GDP <-> ADP + GTP  (cytosol)
   Genes: OCPOBL_24870
   KEGG R00330; MetaNetX MNXR96119

4. ATP:nucleoside-diphosphate phosphotransferase, EC 2.7.4.6
   ATP + NDP <-> ADP + NTP  (cytosol)
   Genes: OCPOBL_24870
   KEGG R00331; MetaNetX MNXR106478

5. ATP:CDP phosphotransferase, EC 2.7.4.6
   ATP + CDP <-> ADP + CTP  (cytosol)
   Genes: OCPOBL_24870
   KEGG R00570; MetaNetX MNXR101936

6. ATP:IDP phosphotransferase, EC 2.7.4.6
   ATP + IDP <-> ADP + ITP  (cytosol)
   Genes: OCPOBL_24870
   KEGG R00722; MetaNetX MNXR101941

7. ATP:dTDP phosphotransferase, EC 2.7.4.6
   ATP + dTDP <-> ADP + TTP  (cytosol)
   Genes: OCPOBL_24870
   KEGG R02093; MetaNetX MNXR101937

8. ATP:dIDP phosphotransferase, EC 2.7.4.6
   ATP + dIDP <-> ADP + dITP  (cytosol)
   Genes: OCPOBL_24870
   KEGG R03530; MetaNetX MNXR101934

9. ATP:dADP phosphotransferase, EC 2.7.4.6
   ATP + dADP <-> ADP + dATP  (cytosol)
   Genes: OCPOBL_24870
   KEGG R01137; MetaNetX MNXR101940

10. ATP:dGDP phosphotransferase, EC 2.7.4.6
   ATP + dGDP <-> ADP + dGTP  (cytosol)
   Genes: OCPOBL_24870
   KEGG R01857; MetaNetX MNXR96118

11. 5,10-Methylenetetrahydrofolate:dUMP C-methyltransferase, EC 2.1.1.45
   5-10-Methylenetetrahydrofolate + dUMP -> dTMP + Dihydrofolate  (cytosol)
   Genes: OCPOBL_25655
   KEGG R02101; MetaNetX MNXR104889

12. TMDSf, EC 2.1.1.45
   5-10-Methylenetetrahydrofolate + dUMP + FMNH2 <-> H+ + FMN + Tetrahydrofolate + dTMP  (cytosol)
   Genes: OCPOBL_25655

13. ATP:dCDP phosphotransferase, EC 2.7.4.6
   ATP + dCDP <-> ADP + dCTP  (cytosol)
   Genes: OCPOBL_24870
   KEGG R02326; MetaNetX MNXR101939

14. dCTP aminohydrolase (dUMP-forming), EC 3.5.4.30
   2 H2O + dCTP -> H+ + NH3 + PPi + dUMP  (cytosol)
   KEGG R07307; MetaNetX MNXR110979

15. ATP:dUDP phosphotransferase, EC 2.7.4.6
   ATP + dUDP <-> ADP + dUTP  (cytosol)
   Genes: OCPOBL_24870
   KEGG R02331; MetaNetX MNXR101938

16. 2'-Deoxyadenosine 5'-diphosphate:oxidized-thioredoxin 2'-oxidoreductase, EC 1.17.4.1
   ADP + trdrd -> H2O + dADP + trdox  (cytosol)
   Genes: OCPOBL_02510 and OCPOBL_02515
   KEGG R02017; MetaNetX MNXR104060

17. 2'-Deoxyribonucleoside diphosphate:oxidized-thioredoxin 2'-oxidoreductase, EC 1.17.4.1
   H2O + trdox + 2'-Deoxyribonucleoside diphosphate <-> trdrd + Ribonucleoside diphosphate  (cytosol)
   Genes: OCPOBL_02510 and OCPOBL_02515
   KEGG R04294; MetaNetX MNXR108790

18. 2'-Deoxyguanosine 5'-diphosphate:oxidized-thioredoxin 2'-oxidoreductase, EC 1.17.4.1
   GDP + trdrd -> H2O + dGDP + trdox  (cytosol)
   Genes: OCPOBL_02510 and OCPOBL_02515
   KEGG R02019; MetaNetX MNXR104062

19. 2'-Deoxyuridine 5'-diphosphate:oxidized-thioredoxin 2'-oxidoreductase, EC 1.17.4.1
   UDP + trdrd -> H2O + dUDP + trdox  (cytosol)
   Genes: OCPOBL_02510 and OCPOBL_02515
   KEGG R02018; MetaNetX MNXR104066

20. 2'-Deoxycytidine diphosphate:oxidized-thioredoxin 2'-oxidoreductase, EC 1.17.4.1
   CDP + trdrd -> H2O + dCDP + trdox  (cytosol)
   Genes: OCPOBL_02510 and OCPOBL_02515
   KEGG R02024; MetaNetX MNXR104064